One subsystem of Lactobacillus plantarum strain Nizo2029 (Tjmoutinho/Lactobacillus), a genome-scale metabolic model of Lactiplantibacillus plantarum: 16 reactions and 21 genes.
The model file names no subsystems; reactions are grouped by the subsystem or pathway that their identifiers have in BiGG, VMH, KEGG or MetaCyc, so a group may be only a fragment of its pathway.

1. UDPglucose 4-epimerase, EC 5.1.3.2
   UDP-glucose <-> UDP-galactose  (cytosol)
   Genes: 1590_._231_._peg_._1293 or 1590_._231_._peg_._1667 or 1590_._231_._peg_._3021

2. UDP-D-galactopyranose furanomutase, EC 5.4.99.9
   UDP-galactose <-> UDP-D-galacto-1,4-furanose  (cytosol)
   Genes: 1590_._231_._peg_._712

3. UTP:alpha-D-galactose-1-phosphate uridylyltransferase, EC 2.7.7.10
   UTP + D-Galactose 1-phosphate <-> PPi + UDP-galactose  (cytosol)
   Genes: 1590_._231_._peg_._143 or 1590_._231_._peg_._3022

4. D-Galactose 6-phosphate ketol-isomerase, EC 5.3.1.26
   6-Phospho-D-galactose <-> D-Tagatose 6-phosphate  (cytosol)
   Genes: 1590_._231_._peg_._325

5. UTP:D-Tagatose 6-phosphate 1-phosphotransferase, EC 2.7.1.11
   UTP + D-Tagatose 6-phosphate <-> UDP + H+ + D-Tagatose 1,6-biphosphate  (cytosol)
   Genes: 1590_._231_._peg_._2374 or 1590_._231_._peg_._2812

6. CTP:D-Tagatose 6-phosphate 1-phosphotransferase, EC 2.7.1.11
   CTP + D-Tagatose 6-phosphate <-> H+ + CDP + D-Tagatose 1,6-biphosphate  (cytosol)
   Genes: 1590_._231_._peg_._2374 or 1590_._231_._peg_._2812

7. ATP:D-tagatose-6-phosphate 1-phosphotransferase, EC 2.7.1.11, 2.7.1.144, 2.7.1.56
   ATP + D-Tagatose 6-phosphate <-> ADP + H+ + D-Tagatose 1,6-biphosphate  (cytosol)
   Genes: 1590_._231_._peg_._1658 or 1590_._231_._peg_._65 or (1590_._231_._peg_._2374 or 1590_._231_._peg_._2812) or 1590_._231_._peg_._3020

8. ITP:D-Tagatose 6-phosphate 1-phosphotransferase, EC 2.7.1.11
   ITP + D-Tagatose 6-phosphate <-> H+ + IDP + D-Tagatose 1,6-biphosphate  (cytosol)
   Genes: 1590_._231_._peg_._2374 or 1590_._231_._peg_._2812

9. Galactitol-1-phosphate:NAD oxidoreductase, EC 1.1.1.-, 1.1.1.251
   NAD + Galactitol 1-phosphate <-> NADH + H+ + D-Tagatose 6-phosphate  (cytosol)
   Genes: (1590_._231_._peg_._333 or 1590_._231_._peg_._334) or (1590_._231_._peg_._333 or 1590_._231_._peg_._334)

10. a-galactosidase (stachyose), EC 3.2.1.22
   H2O + Stachyose -> Galactose + Melitose  (cytosol)
   Genes: 1590_._231_._peg_._244 or 1590_._231_._peg_._3017

11. melibiose galactohydrolase, EC 3.2.1.22
   H2O + Melibiose <-> D-Glucose + Galactose  (cytosol)
   Genes: 1590_._231_._peg_._244 or 1590_._231_._peg_._3017

12. ATP:D-galactose 1-phosphotransferase, EC 2.7.1.6
   ATP + Galactose <-> ADP + H+ + D-Galactose 1-phosphate  (cytosol)
   Genes: 1590_._231_._peg_._3020

13. Raffinose galactohydrolase, EC 3.2.1.22
   H2O + Melitose -> Sucrose + Galactose  (cytosol)
   Genes: 1590_._231_._peg_._244 or 1590_._231_._peg_._3017

14. sucrose glucohydrolase, EC 3.2.1.10, 3.2.1.20, 3.2.1.48
   H2O + Sucrose -> D-Glucose + D-Fructose  (cytosol)
   Genes: (1590_._231_._peg_._233 or 1590_._231_._peg_._248 or 1590_._231_._peg_._251) or 1590_._231_._peg_._1716

15. 2-dehydro-3-deoxy-D-galactonate-6-phosphate D-glyceraldehyde-3-phosphate-lyase (pyruvate-forming), EC 4.1.2.21, 4.1.2.55
   2-Dehydro-3-deoxy-D-galactonate 6-phosphate <-> Pyruvate + Glyceraldehyde3-phosphate  (cytosol)
   Genes: 1590_._231_._peg_._2689

16. rxn03838, EC 3.2.1.22
   H2O + Manninotriose -> Galactose + Melibiose  (cytosol)
   Genes: 1590_._231_._peg_._244 or 1590_._231_._peg_._3017

Genes: 1590_._231_._peg_._2374, 1590_._231_._peg_._2812, 1590_._231_._peg_._1658, 1590_._231_._peg_._65, 1590_._231_._peg_._3020, 1590_._231_._peg_._1293, 1590_._231_._peg_._1667, 1590_._231_._peg_._3021, 1590_._231_._peg_._233, 1590_._231_._peg_._248, 1590_._231_._peg_._251, 1590_._231_._peg_._1716, 1590_._231_._peg_._712, 1590_._231_._peg_._325, 1590_._231_._peg_._244, 1590_._231_._peg_._3017, 1590_._231_._peg_._333, 1590_._231_._peg_._334, 1590_._231_._peg_._143, 1590_._231_._peg_._3022, 1590_._231_._peg_._2689

Subsystem: Galactose metabolism